KBase model GCF_000248095.2: Pentose phosphate pathway
Organism: Limosilactobacillus mucosae LM1
17 reactions and 18 genes.
The model file names no subsystems; reactions are grouped by the subsystem or pathway that their identifiers have in BiGG, VMH, KEGG or MetaCyc, so a group may be only a fragment of its pathway.

reaction | equation | compartment | EC | gene rule | PMID
rxn00772_c0: ATP:D-ribose 5-phosphotransferase | ATP + D-Ribose <-> ADP + H+ + ribose-5-phosphate | cytosol | 2.7.1.15 | LBLM1_RS00555 and LBLM1_RS02495 | -
rxn00777_c0: D-ribose-5-phosphate aldose-ketose-isomerase | ribose-5-phosphate <-> D-Ribulose5-phosphate | cytosol | 5.3.1.6 | LBLM1_RS09630 | -
rxn01116_c0: D-Ribulose-5-phosphate 3-epimerase | D-Ribulose5-phosphate <-> D-Xylulose5-phosphate | cytosol | 5.1.3.1 | LBLM1_RS03635 | -
rxn01187_c0: D-Xylulose 5-phosphate D-glyceraldehyde-3-phosphate-lyase (adding phosphate; acetyl-phosphate-forming) | Phosphate + D-Xylulose5-phosphate -> H2O + Glyceraldehyde3-phosphate + Acetylphosphate | cytosol | 4.1.2.22, 4.1.2.9 | LBLM1_RS00385 | -
rxn01333_c0: sedoheptulose-7-phosphate:D-glyceraldehyde-3-phosphate glyceronetransferase | Glyceraldehyde3-phosphate + Sedoheptulose7-phosphate <-> D-fructose-6-phosphate + D-Erythrose4-phosphate | cytosol | 2.2.1.2 | LBLM1_RS08465 | -
rxn00784_c0: 2-deoxy-D-ribose-5-phosphate acetaldehyde-lyase (D-glyceraldehyde-3-phosphate-forming) | deoxyribose-5-phosphate <-> Acetaldehyde + Glyceraldehyde3-phosphate | cytosol | 4.1.2.4 | LBLM1_RS02675 | -
rxn01200_c0: Sedoheptulose-7-phosphate:D-glyceraldehyde-3-phosphate glycolaldehyde transferase | Glyceraldehyde3-phosphate + Sedoheptulose7-phosphate <-> ribose-5-phosphate + D-Xylulose5-phosphate | cytosol | 2.2.1.1 | LBLM1_RS08460 | -
rxn00770_c0: ATP:D-ribose-5-phosphate diphosphotransferase | ATP + ribose-5-phosphate <-> AMP + H+ + PRPP | cytosol | 2.7.6.1 | LBLM1_RS07810 and LBLM1_RS09990 | -
rxn00778_c0: D-Ribose 1,5-phosphomutase | Ribose 1-phosphate <-> ribose-5-phosphate | cytosol | 5.4.2.2, 5.4.2.7 | LBLM1_RS02680 | -
rxn03643_c0: D-arabino-hex-3-ulose-6-phosphate formaldehyde-lyase (D-ribulose-5-phosphate-forming) | Formaldehyde + D-Ribulose5-phosphate <-> D-arabino-6-Phospho-hex-3-ulose | cytosol | 4.1.2.43 | LBLM1_RS00435 | -
rxn01123_c0: ATP:2-dehydro-3-deoxy-D-gluconate 6-phosphotransferase | ATP + 2-keto-3-deoxygluconate <-> ADP + H+ + 2-Keto-3-deoxy-6-phosphogluconate | cytosol | 2.7.1.178, 2.7.1.45 | LBLM1_RS00440 | -
rxn01986_c0: 2-Deoxy-D-ribose 1-phosphate 1,5-phosphomutase | deoxyribose-1-phosphate <-> deoxyribose-5-phosphate | cytosol | 5.4.2.7 | LBLM1_RS02680 | -
rxn01987_c0: Deoxyribokinase | ADP + H+ + deoxyribose-5-phosphate <-> ATP + Thyminose | cytosol | 2.7.1.15 | LBLM1_RS00555 and LBLM1_RS02495 | -
rxn01275_c0: ATP:D-Gluconate 6-phosphotransferase | ATP + GLCN <-> ADP + H+ + 6-Phospho-D-gluconate | cytosol | 2.7.1.12 | LBLM1_RS06325 and LBLM1_RS04895 | -
rxn01115_c0: 6-Phospho-D-gluconate:NADP+ 2-oxidoreductase (decarboxylating) | NADP + 6-Phospho-D-gluconate -> NADPH + CO2 + D-Ribulose5-phosphate | cytosol | 1.1.1.351, 1.1.1.44 | LBLM1_RS00305 | -
rxn01975_c0: beta-D-Glucose-6-phosphate:NADP+ 1-oxoreductase | NADP + beta-D-Glucose 6-phosphate <-> NADPH + H+ + 6-phospho-D-glucono-1-5-lactone | cytosol | 1.1.1.49 | LBLM1_RS00310 | -
rxn01476_c0: 6-Phospho-D-glucono-1,5-lactone lactonohydrolase | H2O + 6-phospho-D-glucono-1-5-lactone -> H+ + 6-Phospho-D-gluconate | cytosol | 3.1.1.31 | LBLM1_RS07970 | -

Genes: LBLM1_RS09630, LBLM1_RS00555, LBLM1_RS02495, LBLM1_RS00440, LBLM1_RS03635, LBLM1_RS00435, LBLM1_RS07970, LBLM1_RS08465, LBLM1_RS02680, LBLM1_RS02675, LBLM1_RS07810, LBLM1_RS09990, LBLM1_RS00305, LBLM1_RS00385, LBLM1_RS08460, LBLM1_RS06325, LBLM1_RS04895, LBLM1_RS00310